Citrate cycle (TCA cycle) - Streptococcus pneumoniae ATCC 700669 (serotype 23F ST81 lineage)
KEGG pathway sne00020
Organism: Streptococcus pneumoniae ATCC 700669 (serotype 23F ST81 lineage) (Prokaryotes > Bacteria > Bacilli > Streptococcus)
Derived from the reference map by orthology, which does not show that the pathway is active here.
Class: Metabolism > Carbohydrate metabolism

The citrate cycle (TCA cycle, Krebs cycle) is an important aerobic pathway for the final steps of the oxidation of carbohydrates and fatty acids. The cycle starts with acetyl-CoA, the activated form of acetate, derived from glycolysis and pyruvate oxidation for carbohydrates and from beta oxidation of fatty acids. The two-carbon acetyl group in acetyl-CoA is transferred to the four-carbon compound of oxaloacetate to form the six-carbon compound of citrate. In a series of reactions two carbons in citrate are oxidized to CO2 and the reaction pathway supplies NADH for use in the oxidative phosphorylation and other metabolic processes. The pathway also supplies important precursor metabolites including 2-oxoglutarate. At the end of the cycle the remaining four-carbon part is transformed back to oxaloacetate. According to the genome sequence data, many organisms seem to lack genes for the full cycle, but contain genes for specific segments.

[Pyruvate oxidation, pyruvate => acetyl-CoA (module M00307, complete in this genome)]
(1) Pyruvate + Thiamin diphosphate => 2-(alpha-Hydroxyethyl)thiamine diphosphate. Pyruvate + Thiamin diphosphate <=> 2-(alpha-Hydroxyethyl)thiamine diphosphate + CO2 (R00014, EC 1.2.4.1). Catalysed by pyruvate dehydrogenase E1 component subunit alpha: pdhA (SPN23F10680); pyruvate dehydrogenase E1 component subunit beta: pdhB (SPN23F10670).
(2) 2-(alpha-Hydroxyethyl)thiamine diphosphate + Enzyme N6-(lipoyl)lysine <=> [Dihydrolipoyllysine-residue acetyltransferase] S-acetyldihydrolipoyllysine + Thiamin diphosphate (R03270, EC 1.2.4.1). Catalysed by pyruvate dehydrogenase E1 component subunit alpha: pdhA; pyruvate dehydrogenase E1 component subunit beta: pdhB.
(3) [Dihydrolipoyllysine-residue acetyltransferase] S-acetyldihydrolipoyllysine <=> Acetyl-CoA + Enzyme N6-(dihydrolipoyl)lysine. Acetyl-CoA + Enzyme N6-(dihydrolipoyl)lysine <=> CoA + [Dihydrolipoyllysine-residue acetyltransferase] S-acetyldihydrolipoyllysine (R02569, EC 2.3.1.12). Catalysed by pyruvate dehydrogenase E2 component (dihydrolipoyllysine-residue acetyltransferase): acoC (SPN23F10660).
  Alternative to steps 1-3: Pyruvate => Acetyl-CoA. Pyruvate + CoA + NAD+ <=> Acetyl-CoA + CO2 + NADH + H+ (R00209, EC 1.2.1.104). Catalysed by pyruvate dehydrogenase E1 component subunit alpha: pdhA; pyruvate dehydrogenase E1 component subunit beta: pdhB; dihydrolipoyl dehydrogenase: acoL (SPN23F10650); pyruvate dehydrogenase E2 component (dihydrolipoyllysine-residue acetyltransferase): acoC.
(4) Enzyme N6-(dihydrolipoyl)lysine <=> Enzyme N6-(lipoyl)lysine. Enzyme N6-(dihydrolipoyl)lysine + NAD+ <=> Enzyme N6-(lipoyl)lysine + NADH + H+ (R07618, EC 1.8.1.4). Catalysed by dihydrolipoyl dehydrogenase: acoL.

[Compounds on the reference map, across all species]
Pyruvate; Acetyl-CoA; 2-Oxoglutarate; Oxaloacetate; Succinate; Thiamin diphosphate; Phosphoenolpyruvate; Succinyl-CoA; Fumarate; (S)-Malate; Citrate; Isocitrate; cis-Aconitate; 2-(alpha-Hydroxyethyl)thiamine diphosphate; Oxalosuccinate; 3-Carboxy-1-hydroxypropyl-ThPP; Enzyme N6-(lipoyl)lysine; Enzyme N6-(dihydrolipoyl)lysine; [Dihydrolipoyllysine-residue succinyltransferase] S-succinyldihydrolipoyllysine; [Dihydrolipoyllysine-residue acetyltransferase] S-acetyldihydrolipoyllysine

[Modules complete in this genome]
  Pyruvate oxidation, pyruvate => acetyl-CoA (M00307)

[Related pathways]
  Glycolysis / Gluconeogenesis; Ascorbate and aldarate metabolism; Fatty acid biosynthesis; Oxidative phosphorylation; Arginine biosynthesis; Alanine, aspartate and glutamate metabolism; Valine, leucine and isoleucine degradation; D-Amino acid metabolism; Glyoxylate and dicarboxylate metabolism
